Generated by homology with MetaCyc database (JunGeng/Microbiota-D3): flavin biosynthesis I (bacteria and plants)
Organism: Pseudoflavonifractor capillosus ATCC 29799
3 reactions and 2 genes.

- 5-amino-6-(5-phospho-D-ribitylamino)uracil + H2O -> 5-amino-6-(D-ribitylamino)uracil + phosphate in the system. 5-amino-6-(5-phospho-D-ribitylamino)uracil phosphatase (EC 3.1.3.104), encoded by WP_006575264.1.
- ATP + riboflavin -> ADP + FMN + H+ in the system. riboflavin kinase (EC 2.7.1.26), encoded by WP_006572212.1.
- ATP + FMN + H+ -> FAD + diphosphate in the system. FAD synthetase;FMN adenylyltransferase (EC 2.7.7.2), encoded by WP_006572212.1.